RNA degradation - Brucella melitensis bv. 3 Ether
KEGG pathway bmee03018
Organism: Brucella melitensis bv. 3 Ether (Prokaryotes > Bacteria > Alphaproteobacteria > Brucella)
Projected from a reference pathway through KEGG orthologs, so not all of it need apply to this organism.
Class: Genetic Information Processing > Folding, sorting and degradation

[Genes]
* rppH (DK62_1732): RNA pyrophosphohydrolase [K08311; EC 3.6.1.-]
* DK62_502: ribonuclease, Rne/Rng family domain protein [K08300; EC 3.1.26.12]
* eno (DK62_291): phosphopyruvate hydratase [K01689; EC 4.2.1.11]
* pnp (DK62_1420): polyribonucleotide nucleotidyltransferase [K00962; EC 2.7.7.8]
* DK62_372: hypothetical protein [K11927; EC 5.6.2.7]
* rnr (DK62_2828): ribonuclease R [K12573; EC 3.1.13.1]
* DK62_1285: hypothetical protein [K05592; EC 5.6.2.7]
* rho (DK62_1518): transcription termination factor Rho [K03628]
* DK62_589: metallo-beta-lactamase superfamily protein [K12574; EC 3.1.-.-]
* dnaK (DK62_1459): chaperone protein DnaK [K04043]
* groL (DK62_3199): chaperonin GroL [K04077; EC 5.6.1.7]
* hfq (DK62_310): RNA chaperone Hfq [K03666]
* ppk1 (DK62_656): polyphosphate kinase 1 [K00937; EC 2.7.4.1]
* ppk2 (DK62_1086): polyphosphate kinase 2 [K22468; EC 2.7.4.34]
* DK62_1984: poly A polymerase head domain protein [K00970; EC 2.7.7.19]
